A KEGG organism pathway
Organism: Pseudonocardia sp. HH130630-07 (Prokaryotes > Bacteria > Actinomycetota > Pseudonocardia)
Genes are placed on KEGG's reference pathway by orthology. The organism may not use every step.
Only part of this genome's gene assignments is listed here.

## Reactions
* Acetyl-CoA => Malonyl-CoA. ATP + Acetyl-CoA + HCO3- <=> ADP + Orthophosphate + Malonyl-CoA (R00742, EC 6.4.1.2). Catalysed by acetyl-CoA/propionyl-CoA/long-chain acyl-CoA carboxylase, biotin carboxylase, biotin carboxyl carrier protein: AFB00_15915; acetyl-CoA/propionyl-CoA carboxylase carboxyl transferase subunit: AFB00_31065.
* Malonyl-CoA + Acyl-carrier protein => Malonyl-[acyl-carrier protein]. Malonyl-CoA + Acyl-carrier protein <=> CoA + Malonyl-[acyl-carrier protein] (R01626, EC 2.3.1.39). Catalysed by [acyl-carrier-protein] S-malonyltransferase: AFB00_21690, AFB00_30470.
* Long-chain trans-2-enoyl-[acyl-carrier protein] => Long-chain acyl-[acyl-carrier protein]. Long-chain acyl-[acyl-carrier protein] + NAD+ <=> Long-chain trans-2-enoyl-[acyl-carrier protein] + NADH + H+ (R13261, EC 1.3.1.118). Catalysed by meromycolic acid enoyl-[acyl-carrier protein] reductase: AFB00_25545.
* Very-long-chain trans-2-enoyl-[acyl-carrier protein] => Very-long-chain acyl-[acyl-carrier protein]. Very-long-chain acyl-[acyl-carrier protein] + NAD+ <=> Very-long-chain trans-2-enoyl-[acyl-carrier protein] + NADH + H+ (R13265, EC 1.3.1.118). Catalysed by meromycolic acid enoyl-[acyl-carrier protein] reductase: AFB00_25545.
* Ultra-long-chain mono-unsaturated trans-2-enoyl-[acyl-carrier protein] => Ultra-long-chain mono-unsaturated acyl-[acyl-carrier protein]. Ultra-long-chain mono-unsaturated acyl-[acyl-carrier protein] + NAD+ <=> Ultra-long-chain mono-unsaturated trans-2-enoyl-[acyl-carrier protein] + NADH + H+ (R13269, EC 1.3.1.118). Catalysed by meromycolic acid enoyl-[acyl-carrier protein] reductase: AFB00_25545.
* Ultra-long-chain di-unsaturated trans-2-enoyl-[acyl-carrier protein] => Ultra-long-chain di-unsaturated acyl-[acyl-carrier protein]. Ultra-long-chain di-unsaturated acyl-[acyl-carrier protein] + NAD+ <=> Ultra-long-chain di-unsaturated trans-2-enoyl-[acyl-carrier protein] + NADH + H+ (R13273, EC 1.3.1.118). Catalysed by meromycolic acid enoyl-[acyl-carrier protein] reductase: AFB00_25545.
* Very-long-chain acyl-CoA => Very-long-chain alpha-carboxyacyl-CoA. ATP + Very-long-chain acyl-CoA + HCO3- <=> ADP + Orthophosphate + Very-long-chain alpha-carboxyacyl-CoA (R13256, EC 6.4.1.-). Catalysed by acetyl-CoA/propionyl-CoA/long-chain acyl-CoA carboxylase, biotin carboxylase, biotin carboxyl carrier protein: AFB00_15915; propionyl-CoA/long-chain acyl-CoA carboxylase carboxyl transferase subunit: AFB00_15990; acyl-CoA carboxylase epsilon subunit: AFB00_15985.

This pathway is Mycolic acid biosynthesis - Pseudonocardia sp. HH130630-07.
KEGG pathway phh00074
Class: Metabolism > Lipid metabolism
